2702.462 (emmamglass/bacterialvaginosis_interactions): Lysine biosynthesis
Organism: Gardnerella vaginalis
4 reactions and 7 genes.
The model file names no subsystems; reactions are grouped by the subsystem or pathway that their identifiers have in BiGG, VMH, KEGG or MetaCyc, so a group may be only a fragment of its pathway.
The model names genes by KEGG entries, such as mfi:DSM1535_2423. These are probably homologs, not this organism's own genes.

reaction | equation | compartment | EC | gene rule | PMID
rxn02011_c: Udp-N-Acetylmuramoyl-L-Alanyl-D-Glutamate:(L)-Meso-2,6-Diaminoheptanedioate Gamma-Ligase (Adp-Forming) | meso-2,6-Diaminopimelate + UDP-N-acetylmuramoyl-L-alanyl-D-glutamate + ATP => UDP-N-acetylmuramoyl-L-alanyl-D-gamma-glutamyl-meso-2-6-diaminopimelate + ADP + Phosphate + H+ | cytosol | 6.3.2.13 | mfi:DSM1535_2423 or pacd:EGX94_09825 or blo:BL1356 | -
rxn13914_c: UDP-N-acetylmuramoyl-L-alanyl-D-glutamyl-meso-2,6-diaminopimeloyl-D-alanyl-D-alanine synthetase | Ala-Ala + UDP-N-acetylmuramoyl-L-alanyl-D-gamma-glutamyl-meso-2-6-diaminopimelate + ATP <=> UDP-N-acetylmuramoyl-L-alanyl-D-glutamyl-6-carboxy-L-lysyl-D-alanyl- D-alanine + ADP + Phosphate + H+ | cytosol | 6.3.2.10, 6.3.2.15 | slac:SKTS_14590 or gva:HMPREF0424_1105 | -
rxn01973_c: N-Succinyl-LL-2,6-diaminoheptanedioate amidohydrolase | N-Succinyl-L-2,6-diaminopimelate + H2O <=> LL-2,6-Diaminopimelate + Succinate | cytosol | 3.5.1.18 | sgo:SGO_0459 | -
rxn03086_c: Acetyl-L,L-diaminopimelate aminotransferase | N-acetyl-LL-2,6-diaminopimelate + 2-Oxoglutarate <=> L-2-Acetamido-6-oxopimelate + L-Glutamate | cytosol | 2.6.1.- | sale:EPH95_01990 | -